Histidine metabolism in Escherichia coli S88
Subsystem of AGORA2 Escherichia coli S88, a genome-scale metabolic model of Escherichia coli S88, version 2.01. It holds 12 reactions and 9 genes.

1. ATP phosphoribosyltransferase, EC 2.4.2.17
   ATP + 5-Phospho-alpha-D-ribose 1-diphosphate → Diphosphate + 1-(5-Phosphoribosyl)-ATP  (cytosol)
   Genes: 585035.6.2100_1.peg

2. phosphoribosyl-ATP pyrophosphatase, EC 3.6.1.31
   H2O + 1-(5-Phosphoribosyl)-ATP → H+ + Diphosphate + 1-(5-Phosphoribosyl)-AMP  (cytosol)
   Genes: 585035.6.2107_5_4.peg

3. phosphoribosyl-AMP cyclohydrolase, EC 3.5.4.19
   H2O + 1-(5-Phosphoribosyl)-AMP → 1-(5-Phosphoribosyl)-5-[(5-phosphoribosylamino)methylideneamino]imidazole-4-carboxamide  (cytosol)
   Genes: 585035.6.2107_5_4.peg

4. 1-(5-phosphoribosyl)-5-[(5-phosphoribosylamino)methylideneamino)imidazole-4-carboxamide isomerase, EC 5.3.1.16
   1-(5-Phosphoribosyl)-5-[(5-phosphoribosylamino)methylideneamino]imidazole-4-carboxamide ⇌ 5-[(5-phospho-1-deoxyribulos-1-ylamino)methylideneamino]-1-(5-phosphoribosyl)imidazole-4-carboxamide  (cytosol)
   Genes: 585035.6.2105_6.peg

5. Imidazole-glycerol-3-phosphate synthase, EC 2.4.2.-
   L-glutamine + 5-[(5-phospho-1-deoxyribulos-1-ylamino)methylideneamino]-1-(5-phosphoribosyl)imidazole-4-carboxamide → 5-Amino-1-(5-Phospho-D-ribosyl)imidazole-4-carboxamide + D-erythro-1-(Imidazol-4-yl)glycerol 3-phosphate + L-glutamate + H+  (cytosol)
   Genes: 585035.6.2104_7.peg

6. imidazoleglycerol-phosphate dehydratase, EC 4.2.1.19
   D-erythro-1-(Imidazol-4-yl)glycerol 3-phosphate → H2O + 3-(Imidazol-4-yl)-2-oxopropyl phosphate  (cytosol)
   Genes: 585035.6.2103_11_8.peg

7. Histidinol-phosphate aminotransferase (EC 2.6.1.9)
   2-Oxoglutarate + L-Histidinol phosphate ⇌ L-glutamate + 3-(Imidazol-4-yl)-2-oxopropyl phosphate  (cytosol)
   Genes: 585035.6.2102_9.peg

8. histidinol-phosphatase, EC 3.1.3.15
   H2O + L-Histidinol phosphate → L-Histidinol + phosphate  (cytosol)
   Genes: 585035.6.2103_11_8.peg

9. histidinol dehydrogenase, EC 1.1.1.23
   H2O + L-Histidinol + 2 NAD+ → 3 H+ + L-histidine + 2 NADH  (cytosol)
   Genes: 585035.6.2101_15.peg

10. L-histidinol:NAD+ oxidoreductase
   L-Histidinol + NAD+ ⇌ H+ + L-Histidinal + NADH  (cytosol)
   Genes: ECS88_RS11970

11. L-histidinal:NAD+ oxidoreductase
   H2O + L-Histidinal + NAD+ → 2 H+ + L-histidine + NADH  (cytosol)
   Genes: ECS88_RS11970

12. iad[c] amidohydrolase, EC 3.5.1.4
   H2O + Indole-3-acetamide → indole-3-acetate + Ammonium  (cytosol)
   Genes: ECS88_RS02145